AGORA2 Acinetobacter pittii D499: Phenylalanine metabolism
Organism: Acinetobacter pittii D499
27 reactions and 42 genes.

1. 3-deoxy-D-arabino-heptulosonate 7-phosphate synthetase, EC 4.1.2.15
   D-Erythrose 4-phosphate + H2O + Phosphoenolpyruvate → 2-Dehydro-3-deoxy-D-arabino-heptonate 7-phosphate + phosphate  (cytosol)
   Genes: unknown gene and (KOO_RS0108990 or KOO_RS0110900) and unknown gene

2. 3-dehydroquinate synthase, EC 4.2.3.4
   2-Dehydro-3-deoxy-D-arabino-heptonate 7-phosphate → 3-Dehydroquinate + phosphate  (cytosol)
   Genes: WP_002116776.1 or KOO_RS0101990

3. 3-dehydroquinate dehydratase, irreversible, EC 4.2.1.10
   3-Dehydroquinate → 3-Dehydroshikimate + H2O  (cytosol)
   Genes: KOO_RS0109120 or KOO_RS0108365 or WP_002115614.1

4. 3-Dehydroshikimate hydro-lyase, EC 4.2.1.118
   3-Dehydroshikimate → Protocatechuate + H2O  (cytosol)
   Genes: WP_019767717.1 or KOO_RS0109125

5. shikimate dehydrogenase, EC 1.1.1.25
   3-Dehydroshikimate + H+ + NADPH ⇌ NADP+ + Shikimate  (cytosol)
   Genes: KOO_RS0102405 or WP_019767449.1

6. shikimate kinase, EC 2.7.1.71
   ATP + Shikimate → ADP + H+ + Shikimate 5-phosphate  (cytosol)
   Genes: 1086014.3.365_1.peg

7. 3-phosphoshikimate 1-carboxyvinyltransferase, EC 2.5.1.19
   Phosphoenolpyruvate + Shikimate 5-phosphate ⇌ 5-O-(1-Carboxyvinyl)-3-phosphoshikimate + phosphate  (cytosol)
   Genes: 1086014.3.1317_23.peg

8. chorismate synthase, EC 4.2.3.5
   5-O-(1-Carboxyvinyl)-3-phosphoshikimate → chorismate + phosphate  (cytosol)
   Genes: 1086014.3.2026_9.peg

9. chorismate mutase, EC 5.4.99.5
   chorismate → Prephenate  (cytosol)
   Genes: 1086014.3.1316_10_13.peg

10. L-arogenate:2-oxoglutarate aminotransferase, EC 2.6.1.57
   L-Arogenate + Oxaloacetate ⇌ L-aspartate + Prephenate  (cytosol)
   Genes: 1086014.3.1297_21.peg or 1086014.3.1598_21.peg or 1086014.3.171_21.peg or 1086014.3.2230_21.peg or 1086014.3.2267_21.peg or 1086014.3.2280_21.peg or 1086014.3.2390_21.peg or 1086014.3.3149_20.peg or 1086014.3.3579_21.peg or 1086014.3.3668_21.peg or 1086014.3.3704_16.peg or 1086014.3.86_21.peg

11. prephenate dehydratase, EC 4.2.1.51
   H+ + Prephenate → CO2 + H2O + keto-phenylpyruvate  (cytosol)
   Genes: 1086014.3.1316_10_13.peg

12. Phenylalanine Transaminase, EC 2.6.1.1, 2.6.1.42, 2.6.1.5, 2.6.1.57, 2.6.1.58, 2.6.1.9
   2-Oxoglutarate + L-phenylalanine ⇌ L-glutamate + keto-phenylpyruvate  (cytosol)
   Genes: 1086014.3.1297_21.peg or 1086014.3.1598_21.peg or 1086014.3.171_21.peg or 1086014.3.2230_21.peg or 1086014.3.2267_21.peg or 1086014.3.2280_21.peg or 1086014.3.2390_21.peg or 1086014.3.3149_20.peg or 1086014.3.3579_21.peg or 1086014.3.3668_21.peg or 1086014.3.3704_16.peg or 1086014.3.86_21.peg

13. Phenylpyruvate decarboxylase
   H+ + keto-phenylpyruvate → CO2 + phenylacetaldehyde  (cytosol)
   Genes: WP_002116631.1

14. Phenylacetaldehyde:NAD+ Oxidoreductase Phenylalanine Metabolism Styrene Degradation, EC 1.2.1.5
   H2O + NAD+ + phenylacetaldehyde → 2 H+ + NADH + phenylacetate  (cytosol)
   Genes: KOO_RS0109265

15. Phenylacetate Coenzyme A Ligase, EC 6.2.1.30
   ATP + CoA + phenylacetate → AMP + phenylacetyl-CoA(4-) + Diphosphate  (cytosol)
   Genes: KOO_RS0112505

16. predicted multicomponent oxygenase/reductase subunit for phenylacetic acid degradation, EC 1.14.13.149
   H2O + O2 + phenylacetyl-CoA(4-) → cis-dihydrodiol derivative of phenylacetyl-CoA  (cytosol)

17. Beta-ketoadipyl-CoA thiolase, EC 2.3.1.16
   CoA + cis-dihydrodiol derivative of phenylacetyl-CoA + H2O → Acetyl-CoA + 3-hydroxyadipyl-CoA  (cytosol)

18. Phenylpyruvate:Oxygen Oxidoreductase (Hydroxylating, Decarboxylating), EC 1.13.11.27
   O2 + keto-phenylpyruvate → 2-Hydroxyphenylacetate + CO2  (cytosol)
   Genes: (WP_002119157.1 or KOO_RS0100645) or (KOO_RS0100645 or WP_002119157.1)

19. Quinate:NAD+ 5-oxidoreductase
   NAD+ + Quinate ⇌ 3-Dehydroquinate + H+ + NADH  (cytosol)
   Genes: WP_019767719.1

20. 3,4-dihydroxy-L-phenylalanine:oxygen oxidoreductase (deaminating)
   2 L-dopa ⇌ 2 3-(4-hydroxyphenyl)pyruvate + 2 Ammonium  (cytosol)
   Genes: WP_016803125.1

21. phenylacrylic acid decarboxylase
   trans-4-coumarate + H+ ⇌ 4-Vinylphenol + CO2  (cytosol)
   Genes: WP_002116631.1

22. Phenolic phosphate Hydrolase
   CO2 + H2O + Phenylphosphate ⇌ 4-hydroxybenzoate + 2 H+ + phosphate  (cytosol)
   Genes: WP_002114270.1

23. L-Phenylalanine Carboxy-Lyase, EC 4.1.1.28, 4.1.1.53
   H+ + L-phenylalanine → CO2 + 2-phenylethanamine  (cytosol)
   Genes: WP_016802697.1 or KOO_RS0100465

24. Phenethylamine Oxidase, EC 1.4.3.21, 1.4.3.4, 1.4.3.6
   H2O + O2 + 2-phenylethanamine → Hydrogen peroxide + Ammonium + phenylacetaldehyde  (cytosol)
   Genes: WP_050501297.1

25. L-Phenylalanine ammonia-lyase
   L-phenylalanine ⇌ trans-Cinnamate + Ammonium  (cytosol)
   Genes: KOO_RS0100715 or WP_000421598.1

26. quinine, NADPH2:oxygen oxidoreductase
   H+ + NADPH + O2 + Quinine → 3-Hydroxyquinine + H2O + NADP+  (cytosol)
   Genes: WP_017481382.1

27. Quinate:pyrroloquinoline-quinone 5-oxidoreductase, EC 1.1.99.25
   Pyrroloquinoline-quinone + Quinate → 3-Dehydroquinate + Reduced pyrroloquinoline-quinone  (cytosol)
   Genes: KOO_RS0109135

Genes: 1086014.3.1316_10_13.peg, 1086014.3.2026_9.peg, KOO_RS0108990, KOO_RS0110900, WP_016803125.1, WP_002116776.1, KOO_RS0101990, KOO_RS0109120, KOO_RS0108365, WP_002115614.1, WP_019767717.1, KOO_RS0109125, 1086014.3.1297_21.peg, 1086014.3.1598_21.peg, 1086014.3.171_21.peg, 1086014.3.2230_21.peg, 1086014.3.2267_21.peg, 1086014.3.2280_21.peg, 1086014.3.2390_21.peg, 1086014.3.3149_20.peg, 1086014.3.3579_21.peg, 1086014.3.3668_21.peg, 1086014.3.3704_16.peg, 1086014.3.86_21.peg, KOO_RS0112505, WP_002116631.1, WP_050501297.1, WP_002114270.1, WP_016802697.1, KOO_RS0100465, WP_002119157.1, KOO_RS0100645, 1086014.3.1317_23.peg, KOO_RS0100715, WP_000421598.1, WP_017481382.1, WP_019767719.1, KOO_RS0109135, KOO_RS0102405, WP_019767449.1, 1086014.3.365_1.peg, KOO_RS0109265